Pathway: Thiamine metabolism - Psychrobacter sp. AntiMn-1
KEGG pathway psya00730
Organism: Psychrobacter sp. AntiMn-1 (Prokaryotes > Bacteria > other Gammaproteobacteria > Psychrobacter)
Genes are placed on KEGG's reference pathway by orthology. The organism may not use every step.
Class: Metabolism > Metabolism of cofactors and vitamins

Thiamine biosynthesis, prokaryotes, AIR (+ DXP/tyrosine) => TMP/TPP (module M00127, partly present)
(1) Sulfur-carrier protein => Adenylyl-[sulfur-carrier protein]. Reaction R07459. No gene is listed for this step.
(2) Adenylyl-[sulfur-carrier protein] => Thiocarboxy-[sulfur-carrier protein]. Reaction R07461. No gene is listed for this step.
(3) New starting compound: L-Tyrosine => Iminoglycine. Reaction R10246. No gene is listed for this step.
(4) 1-Deoxy-D-xylulose 5-phosphate + Iminoglycine + Thiocarboxy-[sulfur-carrier protein] => 2-[(2R,5Z)-2-Carboxy-4-methylthiazol-5(2H)-ylidene]ethyl phosphate. 1-Deoxy-D-xylulose 5-phosphate + Iminoglycine + Thiocarboxy-[sulfur-carrier protein] <=> 2-[(2R,5Z)-2-Carboxy-4-methylthiazol-5(2H)-ylidene]ethyl phosphate + Sulfur-carrier protein + 2 H2O (R10247, EC 2.8.1.10). Catalysed by thiazole synthase: AOT82_1514.
(5) 2-[(2R,5Z)-2-Carboxy-4-methylthiazol-5(2H)-ylidene]ethyl phosphate => 2-(2-Carboxy-4-methylthiazol-5-yl)ethyl phosphate. Reaction R09977. No gene is listed for this step.
(6) New starting compound: Aminoimidazole ribotide => 4-Amino-2-methyl-5-(phosphooxymethyl)pyrimidine. Aminoimidazole ribotide + S-Adenosyl-L-methionine <=> 4-Amino-2-methyl-5-(phosphooxymethyl)pyrimidine + 5'-Deoxyadenosine + L-Methionine + Formate + CO (R03472, EC 4.1.99.17). Catalysed by phosphomethylpyrimidine synthase: AOT82_1711.
(7) 4-Amino-2-methyl-5-(phosphooxymethyl)pyrimidine => 4-Amino-5-hydroxymethyl-2-methylpyrimidine diphosphate. ATP + 4-Amino-2-methyl-5-(phosphooxymethyl)pyrimidine <=> ADP + 4-Amino-5-hydroxymethyl-2-methylpyrimidine diphosphate (R04509, EC 2.7.4.7). Catalysed by hydroxymethylpyrimidine/phosphomethylpyrimidine kinase: AOT82_1604.
(8) 4-Amino-5-hydroxymethyl-2-methylpyrimidine diphosphate + 2-(2-Carboxy-4-methylthiazol-5-yl)ethyl phosphate => Thiamin monophosphate. 4-Amino-5-hydroxymethyl-2-methylpyrimidine diphosphate + 2-(2-Carboxy-4-methylthiazol-5-yl)ethyl phosphate <=> Thiamin monophosphate + Diphosphate + CO2 (R10712, EC 2.5.1.3). Catalysed by thiamine-phosphate pyrophosphorylase: AOT82_920.
(9) Thiamin monophosphate => Thiamin diphosphate. ATP + Thiamin monophosphate <=> ADP + Thiamin diphosphate (R00617, EC 2.7.4.16). Catalysed by thiamine-monophosphate kinase: AOT82_1926.

Thiamine salvage pathway, HMP/HET => TMP (module M00899, partly present)
(1) 5-(2-Hydroxyethyl)-4-methylthiazole => 4-Methyl-5-(2-phosphooxyethyl)thiazole. Reaction R04448. No gene is listed for this step.
(2) New starting compound: 4-Amino-5-hydroxymethyl-2-methylpyrimidine => 4-Amino-2-methyl-5-(phosphooxymethyl)pyrimidine. ATP + 4-Amino-5-hydroxymethyl-2-methylpyrimidine <=> ADP + 4-Amino-2-methyl-5-(phosphooxymethyl)pyrimidine (R03471, EC 2.7.1.49). Catalysed by hydroxymethylpyrimidine/phosphomethylpyrimidine kinase: AOT82_1604.
(3) 4-Amino-2-methyl-5-(phosphooxymethyl)pyrimidine => 4-Amino-5-hydroxymethyl-2-methylpyrimidine diphosphate. Reaction R04509 (AOT82_1604), as in step 7 of module M00127.
(4) 4-Amino-5-hydroxymethyl-2-methylpyrimidine diphosphate + 4-Methyl-5-(2-phosphooxyethyl)thiazole => Thiamin monophosphate. 4-Amino-5-hydroxymethyl-2-methylpyrimidine diphosphate + 4-Methyl-5-(2-phosphooxyethyl)thiazole <=> Diphosphate + Thiamin monophosphate (R03223, EC 2.5.1.3). Catalysed by thiamine-phosphate pyrophosphorylase: AOT82_920.

Further reactions
- Thiamin monophosphate => Thiamine. Thiamin monophosphate + H2O <=> Thiamine + Orthophosphate (R02135, EC 3.1.3.100). Catalysed by ribosome biogenesis GTPase / thiamine phosphate phosphatase: AOT82_936.
- Thiamin diphosphate => Thiamin monophosphate. Thiamin diphosphate + H2O <=> Thiamin monophosphate + Orthophosphate (R00615, EC 3.6.1.-). Catalysed by ribosome biogenesis GTPase / thiamine phosphate phosphatase: AOT82_936.
- Thiamin diphosphate => Thiamin triphosphate. Thiamin diphosphate + ADP <=> Thiamin triphosphate + AMP (R11319, EC 2.7.4.3). Catalysed by adenylate kinase: AOT82_940.
- D-Glyceraldehyde 3-phosphate + Pyruvate => 1-Deoxy-D-xylulose 5-phosphate. Pyruvate + D-Glyceraldehyde 3-phosphate <=> 1-Deoxy-D-xylulose 5-phosphate + CO2 (R05636, EC 2.2.1.7). Catalysed by 1-deoxy-D-xylulose-5-phosphate synthase: AOT82_1517.
- [Enzyme]-cysteine + L-Cysteine => [Enzyme]-S-sulfanylcysteine. [Enzyme]-cysteine + L-Cysteine <=> [Enzyme]-S-sulfanylcysteine + L-Alanine (R07460, EC 2.8.1.7). Catalysed by cysteine desulfurase: AOT82_2759.
